Nitrotoluene degradation in Hoylesella buccalis ATCC 35310
Subsystem of 679190.3 (emmamglass/ProbioticsAndWomensHealth), a genome-scale metabolic model of Hoylesella buccalis ATCC 35310. It holds 3 reactions and 1 gene.
The model file names no subsystems; reactions are grouped by the subsystem or pathway that their identifiers have in BiGG, VMH, KEGG or MetaCyc, so a group may be only a fragment of its pathway.
The model names genes by KEGG entries, such as aro:B0909_15135. These are probably homologs, not this organism's own genes.

1. rxn07804, EC 1.-.-.-
   Trinitrotoluene + 2 NADPH + 2 H+ ⇌ 4-Hydroxylamino-2,6-dinitrotoluene + H2O + 2 NADP  (cytosol)
   Genes: aro:B0909_15135

2. rxn07807, EC 1.-.-.-
   2 NADH + 2 H+ + Trinitrotoluene ⇌ H2O + 2 NAD + 4-Hydroxylamino-2,6-dinitrotoluene  (cytosol)
   Genes: aro:B0909_15135

3. rxn07832, EC 1.-.-.-
   2 NADH + 2 H+ + Trinitrotoluene ⇌ 2-Hydroxylamino-4,6-dinitrotoluene + H2O + 2 NAD  (cytosol)
   Genes: aro:B0909_15135